One subsystem of filtered-Reactions.tbl (DriesClose/Validation-PaRMMoSaHN), a genome-scale metabolic model of an organism or community that the file does not name: 5 reactions and 3 genes.

reaction | equation | compartment | EC | gene rule | PMID
(R)-Lactate:ferricytochrome-c 2-oxidoreductase | 2 Cytochrome c3+ + D-Lactate => 2 H+ + Pyruvate + 2 Cytochrome c2+ | cytosol | 1.1.2.4 | BCPNCO_12970 | -
1,2-Ethanediol:NAD+ oxidoreductase | NAD + 1,2-Ethanediol <=> H+ + NADH + Glycolaldehyde | cytosol | 1.1.1.77 | BCPNCO_19285 or BCPNCO_19935 | -
Propane-1,2-diol:NAD+ oxidoreductase | NAD + 1,2-Propanediol <=> H+ + NADH + L-Lactaldehyde | cytosol | 1.1.1.77 | BCPNCO_19285 or BCPNCO_19935 | -
(S)-Propane-1,2-diol:NAD+ oxidoreductase | NAD + (2S)-propane-1,2-diol <=> H+ + NADH + L-Lactaldehyde | cytosol | 1.1.1.77 | BCPNCO_19285 or BCPNCO_19935 | -
(R)-Propane-1,2-diol:NAD+ oxidoreductase | NAD + (R)-1,2-Propanediol <=> H+ + NADH + D-Lactaldehyde | cytosol | 1.1.1.77 | BCPNCO_19285 or BCPNCO_19935 | -

Subsystem: methylglyoxal degradation VI